Cardiolipin Biosynthesis CL(10:0/19:0/a-21:0/a-25:0) (SMP0178923)

Organism: Homo sapiens
Category: Metabolite Pathway / Metabolic

Summary:
Cardiolipin (CL) is an important component of the inner mitochondrial membrane where it constitutes about 20% of the total lipid composition. It is essential for the optimal function of numerous enzymes that are involved in mitochondrial energy metabolism (Wikipedia). Cardiolipin biosynthesis occurs mainly in the mitochondria, but there also exists an alternative synthesis route for CDP-diacylglycerol that takes place in the endoplasmic reticulum. This second route may supplement this pathway. All membrane-localized enzymes are coloured dark green in the image. First, dihydroxyacetone phosphate (or glycerone phosphate) from glycolysis is used by the cytosolic enzyme glycerol-3-phosphate dehydrogenase [NAD(+)] to synthesize sn-glycerol 3-phosphate. Second, the mitochondrial outer membrane enzyme glycerol-3-phosphate acyltransferase esterifies an acyl-group to the sn-1 position of sn-glycerol 3-phosphate to form 1-acyl-sn-glycerol 3-phosphate (lysophosphatidic acid or LPA). Third, the enzyme 1-acyl-sn-glycerol-3-phosphate acyltransferase converts LPA into phosphatidic acid (PA or 1,2-diacyl-sn-glycerol 3-phosphate) by esterifying an acyl-group to the sn-2 position of the glycerol backbone. PA is then transferred to the inner mitochondrial membrane to continue cardiolipin synthesis. Fourth, magnesium-dependent phosphatidate cytidylyltransferase catalyzes the conversion of PA into CDP-diacylglycerol. Fifth, CDP-diacylglycerol--glycerol-3-phosphate 3-phosphatidyltransferase synthesizes phosphatidylglycerophosphate (PGP). Sixth, phosphatidylglycerophosphatase and protein-tyrosine phosphatase dephosphorylates PGP to form phosphatidylglycerol (PG). Last, cardiolipin synthase catalyzes the synthesis of cardiolipin by transferring a phosphatidyl group from a second CDP-diacylglycerol to PG. It requires a divalent metal cation cofactor.

Reactions among these elements:
1. Dihydroxyacetone phosphate + NADH => Glycerol 3-phosphate + NAD; enzyme: Glycerol-3-phosphate dehydrogenase [NAD(+)], cytoplasmic (GPD1)
2. Decanoyl-CoA + Glycerol 3-phosphate => Coenzyme A + LysoPA(10:0/0:0); enzyme: Glycerol-3-phosphate acyltransferase (GPAM), glycerol-3-phosphate acyltransferase
3. LysoPA(10:0/0:0) + Nonadecanoyl-CoA => Coenzyme A + PA(10:0/19:0); enzyme: 1-Acyl-sn-glycerol-3-phosphate acyltransferase epsilon

Proteins:
Glycerol-3-phosphate dehydrogenase [NAD(+)], cytoplasmic (GPD1, P21695); 1-Acyl-sn-glycerol-3-phosphate acyltransferase epsilon (AGPAT5, Q9NUQ2); Phosphatidate cytidylyltransferase 2 (CDS2, O95674); CDP-diacylglycerol--glycerol-3-phosphate 3-phosphatidyltransferase, mitochondrial (PGS1, Q32NB8); Phosphatidylglycerophosphatase and protein-tyrosine phosphatase 1 (PTPMT1, Q8WUK0); Cardiolipin synthase (CRLS1, Q9UJA2); Glycerol-3-phosphate acyltransferase

Genes in the diagram:
GPAM

Metabolites:
CDP-DG(a-21:0/a-25:0); Coenzyme A; Cytidine monophosphate; Cytidine triphosphate; Decanoyl-CoA; Dihydroxyacetone phosphate; Glycerol 3-phosphate; Hydrogen Ion; LysoPA(10:0/0:0); NAD; NADH; Nonadecanoyl-CoA; PA(10:0/19:0); PG(16:0/16:0); Phosphate; Pyrophosphate; Water

References:
PMID 16678169, PMID 21173190, PMID 22409430, PMID 16460752, PMID 24549054, PMID 7772607, PMID 14702039, PMID 17974005